One subsystem of AGORA2 Helicobacter pylori Aklavik86, a genome-scale metabolic model of Helicobacter pylori Aklavik86, version 2.01: 15 reactions and 18 genes.
Reactions are grouped by the subsystem they have in other AGORA2 strains.

- Citrate <-> cis-Aconitate + H2O in the cytoplasm. aconitase (half-reaction A, Citrate hydro-lyase) (EC 4.2.1.3), encoded by HPAKL86_RS05135.
- cis-Aconitate + H2O <-> Isocitrate in the cytoplasm. aconitase (half-reaction B, Isocitrate hydro-lyase) (EC 4.2.1.3), encoded by HPAKL86_RS05135.
- Isocitrate + NADP+ -> 2-Oxoglutarate + CO2 + NADPH in the cytoplasm. Isocitrate Dehydrogenase (NADP) (EC 1.1.1.42), encoded by 1055532.3.25_7.peg.
- CO2 + Reduced ferredoxin + Succinyl-CoA <-> 2-Oxoglutarate + CoA + Oxidized ferredoxin + H+ in the cytoplasm. 2-oxoglutarate synthase (rev) (EC 1.2.7.3), encoded by 1055532.3.415_16.peg or 1055532.3.416_14.peg or 1055532.3.417_15.peg or 1055532.3.418_17.peg.
- Citrate + CoA + H+ <-> Acetyl-CoA + H2O + Oxaloacetate in the cytoplasm. Oxaloacetate synthase, reversible (EC 2.3.3.1, 2.3.3.3, 4.1.3.7), encoded by 1055532.3.27.peg.
- FAD + L-malate <-> FADH2 + Oxaloacetate in the cytoplasm. (S)-Malate:FAD oxidoreductase (EC 1.1.5.4), encoded by WP_015086749.1 or HPAKL86_RS01635.
- ITP(3-) + Oxaloacetate -> CO2 + IDP(3-) + Phosphoenolpyruvate in the cytoplasm. ITP oxaloacetate carboxy lyase adding ITP phosphoenolpyruvate forming, irreversible, encoded by WP_015086967.1 or HPAKL86_RS02910.
- FADH2 + Ubiquinone-8 <-> FAD + Ubiquinol-8 in the cytoplasm. succinate dehyrdogenase (EC 1.3.99.1), encoded by HPAKL86_RS06145 and HPAKL86_RS06140.
- Fumarate + Menaquinol 8 -> Menaquinone 8 + Succinate in the cytoplasm. fumarate reductase (EC 1.3.99.1), encoded by 1055532.3.1248_25.peg or 1055532.3.1249_22.peg.
- L-malate + Menaquinone 8 -> Menaquinol 8 + Oxaloacetate in the cytoplasm. Malate dehydrogenase (menaquinone 8 as acceptor) (EC 1.1.5.4), encoded by 1055532.3.329_40.peg.
- FAD + Succinate <-> FADH2 + Fumarate in the cytoplasm. succinate dehydrogenase (EC 1.3.5.2), encoded by (HPAKL86_RS06140 and HPAKL86_RS06145 and unknown gene) or WP_015087516.1.
- 2-Demethylmenaquinol 8 + Fumarate -> 2-Demethylmenaquinone 8 + Succinate in the cytoplasm. fumarate reductase (EC 1.3.99.1), encoded by 1055532.3.1248_25.peg or 1055532.3.1249_22.peg.
- Fumarate + Ubiquinol-8 -> Ubiquinone-8 + Succinate in the cytoplasm. fumarate reductase (EC 1.3.99.1), no gene assigned.
- Fumarate + H2O <-> L-malate in the cytoplasm. Fumarase (EC 4.2.1.2), encoded by 1055532.3.177_36.peg.
- L-malate + Ubiquinone-8 -> Oxaloacetate + Ubiquinol-8 in the cytoplasm. Malate dehydrogenase (ubiquinone 8 as acceptor) (EC 1.1.5.4), encoded by 1055532.3.329_40.peg.

Subsystem: Citric acid cycle